Reactions with no subsystem in an organism or community that the file does not name (part 1 of 2)
Subsystem of gapfilled_cpd10515_c0 (C-CoMP-STC/GEM-mit1002), a genome-scale metabolic model of an organism or community that the file does not name. It holds 316 reactions and 235 genes.

- ATP + CoA + fa6 -> PPi + AMP + fa6coa in the cytosol. FACOAL160(ISO) (EC 6.2.1.3), encoded by 2502 or 3251 or 2279 or 2454 or 744 or 2455 or 781.
- Glycerol-3-phosphate + fa6coa -> CoA + 1-isohexadecanoyl-sn-glycerol 3-phosphate in the cytosol. isohexadecanoyl-glycerol-3-phosphate O-acyltransferase (EC 2.3.1.15), encoded by 3918.
- CoA + Myristoyl-ACP <-> Myristoyl-CoA + ACP in the cytosol. [Acyl-carrier-protein] acetyltransferase, encoded by 1663.
- H2O + Myristoyl-CoA -> CoA + H+ + Myristic acid in the cytosol. myristoyl-CoA hydrolase (EC 3.1.2.2), encoded by 1938.
- H2O + 2-Acyl-sn-glycero-3-phosphoethanolamine tetradecanoyl <-> H+ + Glycerophosphoethanolamine + Myristic acid in the cytosol. Lysophospholipase L2 (2-acylglycerophosphoethanolamine, n-C14:0) (EC 3.1.1.5), encoded by 465 or 1262 or 2939.
- H2O + 1-Acyl-sn-glycero-3-phosphoethanolamine hexadec-9-enoyl <-> H+ + Glycerophosphoethanolamine + hexadecenoate in the cytosol. Lysophospholipase L1 (2-acylglycerophosphoethanolamine, n-C16:1) (periplasm) (EC 3.1.1.5), encoded by 465 or 1262 or 2939.
- H2O + 2-Acyl-sn-glycero-3-phosphoethanolamine dodecanoyl <-> H+ + Glycerophosphoethanolamine + ddca in the cytosol. Lysophospholipase L2 (2-acylglycerophosphoethanolamine, n-C12:0) (EC 3.1.1.5), encoded by 465 or 1262 or 2939.
- H2O + L-2-Lysophosphatidylethanolamine <-> H+ + Glycerophosphoethanolamine + octadecenoate in the cytosol. Lysophospholipase L1 (2-acylglycerophosphoethanolamine, n-C18:1) (periplasm) (EC 3.1.1.5), encoded by 465 or 1262 or 2939.
- H2O + 2-Acyl-sn-glycero-3-phosphoethanolamine (n-C16:0) <-> H+ + Palmitate + Glycerophosphoethanolamine in the cytosol. Lysophospholipase L2 (2-acylglycerophosphoethanolamine, n-C16:0) (EC 3.1.1.5), encoded by 465 or 1262 or 2939.
- H2O + 1-hexadecanoyl-sn-glycerol 3-phosphate <-> 2 H+ + Glycerol-3-phosphate + Palmitate in the cytosol. Lysophospholipase L1 (2-acylglycerophosphotidate, n-C16:0) (periplasm) (EC 3.1.1.5), encoded by 465 or 1262 or 2939.
- Glycerol-3-phosphate + CDP-1,2-diisopentadecanoylglycerol <-> CMP + Diisopentadecanoylphosphatidylglycerophosphate in the cytosol. isopentadecanoyl-CDPdiacylglycerol:sn-glycerol-3-phosphate 3-phosphatidyltransferase (EC 2.7.8.5), encoded by 2069.
- H2O + Diisopentadecanoylphosphatidylglycerophosphate -> Phosphate + H+ + Diisopentadecanoylphosphatidylglycerol in the cytosol. isopentadecanoyl-Phosphatidylglycerophosphate phosphohydrolase (EC 3.1.3.27), encoded by 2604.
- Glycerol-3-phosphate + fa4coa -> CoA + 1-anteisopentadecanoyl-sn-glycerol 3-phosphate in the cytosol. anteisopentadecanoyl-glycerol-3-phosphate O-acyltransferase (EC 2.3.1.15), encoded by 3918.
- Glycerol-3-phosphate + fa11coa -> CoA + 1-isoheptadecanoyl-sn-glycerol 3-phosphate in the cytosol. isoheptadecanoyl-glycerol-3-phosphate O-acyltransferase (EC 2.3.1.15), encoded by 3918.
- H2O + 2-dodecanoyl-sn-glycerol 3-phosphate <-> 2 H+ + Glycerol-3-phosphate + ddca in the cytosol. Lysophospholipase L2 (2-acylglycerophosphotidate, n-C12:0) (EC 3.1.1.5), encoded by 465 or 1262 or 2939.
- H2O + 1-dodecanoyl-sn-glycerol 3-phosphate <-> H+ + Glycerol-3-phosphate + ddca in the cytosol. Lysophospholipase L1 (2-acylglycerophosphotidate, n-C12:0) (periplasm) (EC 3.1.1.5), encoded by 465 or 1262 or 2939.
- H2O + 2-octadec-11-enoyl-sn-glycerol 3-phosphate <-> 2 H+ + Glycerol-3-phosphate + octadecenoate in the cytosol. Lysophospholipase L2 (2-acylglycerophosphotidate, n-C18:1) (EC 3.1.1.5), encoded by 465 or 1262 or 2939.
- H2O + 1-octadec-11-enoyl-sn-glycerol 3-phosphate <-> 2 H+ + Glycerol-3-phosphate + octadecenoate in the cytosol. Lysophospholipase L1 (2-acylglycerophosphotidate, n-C18:1) (periplasm) (EC 3.1.1.5), encoded by 465 or 1262 or 2939.
- Glycerol-3-phosphate + CDP-1,2-dianteisopentadecanoylglycerol <-> CMP + Dianteisopentadecanoylphosphatidylglycerophosphate in the cytosol. anteisopentadecanoyl-CDPdiacylglycerol:sn-glycerol-3-phosphate 3-phosphatidyltransferase (EC 2.7.8.5), encoded by 2069.
- H2O + Dianteisopentadecanoylphosphatidylglycerophosphate -> Phosphate + H+ + Dianteisopentadecanoylphosphatidylglycerol in the cytosol. anteisopentadecanoyl-Phosphatidylglycerophosphate phosphohydrolase (EC 3.1.3.27), encoded by 2604.
- H+ + Glycerol-3-phosphate + Octadecanoyl-ACP -> ACP + 1-octadecanoyl-sn-glycerol 3-phosphate in the cytosol. glycerol-3-phosphate acyltransferase (C18:0) (EC 2.3.1.15), encoded by 3918.
- CoA + H+ + Octodecanoyl-ACP <-> strcoa + ACP in the cytosol. stearyl-ACP:[acyl-carrier-protein] transferase (EC 2.3.1.3), encoded by 1663.
- ATP + ACP + hexadecenoate -> PPi + AMP + 2 H+ + Hexadecenoyl-ACP in the cytosol. acyl-[acyl-carrier-protein] synthetase  (n-C16:1) (EC 6.2.1.20), encoded by 1665.
- 2 H+ + Glycerol-3-phosphate + Hexadecenoyl-ACP -> ACP + 1-hexadec-9-enoyl-sn-glycerol 3-phosphate in the cytosol. glycerol-3-phosphate acyltransferase (C16:1) (EC 2.3.1.15), encoded by 3918.
- ATP + ddca + ACP -> PPi + AMP + H+ + Dodecanoyl-ACP in the cytosol. laurate-[acyl-carrier-protein] ligase (EC 6.2.1.20), encoded by 1665.
- Glycerol-3-phosphate + Dodecanoyl-ACP -> ACP + 1-dodecanoyl-sn-glycerol 3-phosphate in the cytosol. glycerol-3-phosphate acyltransferase (C12:0) (EC 2.3.1.15), encoded by 3918 or 1665.
- ATP + ACP + tetradecenoate -> PPi + AMP + 2 H+ + Tetradecenoyl-ACP in the cytosol. acyl-[acyl-carrier-protein] synthetase  (n-C14:1) (EC 6.2.1.20), encoded by 1665.
- 2 H+ + Glycerol-3-phosphate + Tetradecenoyl-ACP -> ACP + 1-tetradec-7-enoyl-sn-glycerol 3-phosphate in the cytosol. glycerol-3-phosphate acyltransferase (C14:1) (EC 2.3.1.15), encoded by 1665 or 3918.
- 0.031 DNA + 0.563 Protein + 0.21 mRNA + 0.00280458 CoA + 0.00280458 ACP + 0.00280458 NAD + 0.00280458 NADP + 0.00280458 K+ + 0.00280458 Mg + 0.00280458 fe3 + 0.00280458 Ca2+ + 0.00280458 Cl- + 0.00280458 Co2+ + 0.00280458 Cu2+ + 0.00280458 FAD + 0.00280458 Fe2+ + 0.00280458 Mn2+ + 0.00280458 Sulfate + 0.00280458 Zn2+ + 0.00280458 Pyridoxal phosphate + 0.00280458 Riboflavin + 0.00280458 S-Adenosyl-L-methionine + 0.00280458 10-Formyltetrahydrofolate + 0.00280458 Tetrahydrofolate + 0.00280458 5-Methyltetrahydrofolate + 0.00280458 GSH + 0.00280458 Heme + 0.00280458 Siroheme + 0.00280458 Spermidine + 0.00280458 Putrescine + 0.00280458 TPP + 0.00280458 Ubiquinone-8 + 0.00280458 2-Demethylmenaquinone 8 + 0.00280458 Menaquinone 8 + 0.00280458 Calomide + 0.00280458 BIOT + 0.00280458 UDP-N-acetylglucosamine + 0.00280458 FMN + 0.0311018 Stearoylcardiolipin (B. subtilis) + 0.0311018 Phosphatidylglycerol dioctadecanoyl + 0.0311018 phosphatidylethanolamine dioctadecanoyl + 0.0250024 core oligosaccharide lipid A + 0.0250024 Bactoprenyl diphosphate + 0.0250024 Peptidoglycan polymer (n subunits) + 40 ATP + 40 H2O -> 0.00280458 apo-ACP + 39.9972 Phosphate + 0.00280458 Dimethylbenzimidazole + 0.00280458 Cobinamide + 0.0250024 Peptidoglycan polymer (n-1 subunits) + 40 ADP + 40 H+ + Biomass in the cytosol. GramNegativeBiomass, no gene assigned.
- Undecaprenyl-diphospho-N-acetylmuramoyl--N-acetylglucosamine-L-ala-D-glu-meso-2-6-diaminopimeloyl-D-ala-D-ala + Peptidoglycan polymer (n-1 subunits) <-> Bactoprenyl diphosphate + Peptidoglycan polymer (n subunits) in the cytosol. Peptidoglycan subunit synthesis, encoded by 392 or 438.
- H2O + 1-tetradec-7-enoyl-sn-glycerol 3-phosphate -> 2 H+ + Glycerol-3-phosphate + tetradecenoate in the cytosol. Lysophospholipase L1 (2-acylglycerophosphotidate, n-C14:1) (periplasm) (EC 3.1.1.5), encoded by 465 or 1262 or 2939.
- Glycerol-3-phosphate + CDP-1,2-dihexadecanoylglycerol <-> CMP + Phosphatidylglycerophosphate dihexadecanoyl in the cytosol. Phosphatidylglycerol synthase (n-C16:0) (EC 2.7.8.5), encoded by 2069.
- H2O + Phosphatidylglycerophosphate dihexadecanoyl -> Phosphate + H+ + Phosphatidylglycerol dihexadecanoyl in the cytosol. phosphatidylglycerol phosphate phosphatase (n-C16:0) (EC 3.1.3.27), encoded by 2604.
- applipoprotein + Phosphatidylglycerol dihexadecanoyl <-> H+ + Lipoprotein + 2-Acyl-sn-glycero-3-phosphoglycerol hexadecanoyl in the cytosol. apolipoprotein N-acyltransferase (phosphatidylglycerol, periplasm), encoded by 1423.
- applipoprotein + phosphatidylethanolamine dihexadecanoyl <-> H+ + Lipoprotein + 2-Acyl-sn-glycero-3-phosphoethanolamine (n-C16:0) in the cytosol. apolipoprotein N-acyltransferase (phosphatidylethanolamine, periplasm), encoded by 1423.
- H2O + 2-Acyl-sn-glycero-3-phosphoglycerol hexadecanoyl <-> H+ + Palmitate + Glycerophosphoglycerol in the cytosol. Lysophospholipase L2 (2-acylglycerophosphoglycerol, n-C16:0) (EC 3.1.1.5), encoded by 465 or 1262 or 2939.
- H2O + 2-hexadecanoyl-sn-glycerol 3-phosphate <-> 2 H+ + Glycerol-3-phosphate + Palmitate in the cytosol. Lysophospholipase L2 (2-acylglycerophosphotidate, n-C16:0) (EC 3.1.1.5), encoded by 465 or 1262 or 2939.
- Glycerol-3-phosphate + CDP-1,2-dioctadec-11-enoylglycerol <-> CMP + Phosphatidylglycerophosphate dioctadec-11-enoyl in the cytosol. Phosphatidylglycerol synthase (n-C18:1) (EC 2.7.8.5), encoded by 2069.
- H2O + Phosphatidylglycerophosphate dioctadec-11-enoyl -> Phosphate + H+ + Phosphatidylglycerol dioctadec-11-enoyl in the cytosol. phosphatidylglycerol phosphate phosphatase (n-C18:1) (EC 3.1.3.27), encoded by 2604.
- H2O + 2-octadecanoyl-sn-glycerol 3-phosphate <-> 2 H+ + Glycerol-3-phosphate + ocdca in the cytosol. Lysophospholipase L2 (2-acylglycerophosphotidate, n-C18:0) (EC 3.1.1.5), encoded by 465 or 1262 or 2939.
- Glycerol-3-phosphate + fa3coa -> CoA + 1-isopentadecanoyl-sn-glycerol 3-phosphate in the cytosol. isopentadecanoyl-glycerol-3-phosphate O-acyltransferase (EC 2.3.1.15), encoded by 3918.
- H2O + 1-octadecanoyl-sn-glycerol 3-phosphate <-> H+ + Glycerol-3-phosphate + ocdca in the cytosol. Lysophospholipase L1 (2-acylglycerophosphotidate, n-C18:0) (periplasm) (EC 3.1.1.5), encoded by 465 or 1262 or 2939.
- Glycerol-3-phosphate + CDP-1,2-diisohexadecanoylglycerol <-> CMP + Diisohexadecanoylphosphatidylglycerophosphate in the cytosol. isohexadecanoyl-CDPdiacylglycerol:sn-glycerol-3-phosphate 3-phosphatidyltransferase (EC 2.7.8.5), encoded by 2069.
- H2O + Diisohexadecanoylphosphatidylglycerophosphate -> Phosphate + H+ + Diisohexadecanoylphosphatidylglycerol in the cytosol. isohexadecanoyl-Phosphatidylglycerophosphate phosphohydrolase (EC 3.1.3.27), encoded by 2604.
- H2O + 2-hexadec-9-enoyl-sn-glycerol 3-phosphate <-> 2 H+ + Glycerol-3-phosphate + hexadecenoate in the cytosol. Lysophospholipase L2 (2-acylglycerophosphotidate, n-C16:1) (EC 3.1.1.5), encoded by 465 or 1262 or 2939.
- Glycerol-3-phosphate + Menaquinone 8 -> Glycerone-phosphate + Menaquinol 8 in the cytosol. glycerol-3-phosphate dehydrogenase (menaquinone-8) (EC 1.1.99.5), encoded by 193.
- H2O + Glycerone-phosphate -> Phosphate + Glycerone in the cytosol. Glycerone phosphate phosphohydrolase (alkaline optimum) (EC 3.1.3.1, 3.1.3.2), encoded by 2338 or 2948 or 2731.
- Fumarate + Menaquinol 8 <-> Succinate + Menaquinone 8 in the cytosol. fumarate reductase (EC 1.3.99.1), encoded by 1866 and 1865.
- Fumarate + 2-Demethylmenaquinol 8 <-> Succinate + 2-Demethylmenaquinone 8 in the cytosol. fumarate reductase (EC 1.3.99.1), encoded by 1866 and 1865.
- NADH + H+ + 2-Demethylmenaquinone 8 -> NAD + 2-Demethylmenaquinol 8 in the cytosol. quinone reductase (EC 1.6.5.2, 1.6.5.3), encoded by 3764.
- NADH + H+ + Menaquinone 8 -> NAD + Menaquinol 8 in the cytosol. NADH dehydrogenase (menaquinone-8 & 0 protons) (EC 1.6.5.3), encoded by 3764.
- S-Dihydroorotate + Menaquinone 8 -> Orotate + Menaquinol 8 in the cytosol. dihydroorotic acid (menaquinone-8) (EC 1.3.3.1), encoded by 1954.
- L-Lactate + Menaquinone 8 -> Pyruvate + Menaquinol 8 in the cytosol. L-Lactate dehydrogenase (menaquinone) (EC 1.1.2.3), encoded by 3189 or 3602 or 3221.
- Pyruvate + UTP -> UDP + Phosphoenolpyruvate + H+ in the cytosol. UTP:pyruvate 2-O-phosphotransferase (EC 2.7.1.40), encoded by 2326.
- Pyruvate + CTP -> Phosphoenolpyruvate + H+ + CDP in the cytosol. CTP:pyruvate 2-O-phosphotransferase (EC 2.7.1.40), encoded by 2326.
- Glycerol-3-phosphate + CDP-1,2-dioctadecanoylglycerol <-> CMP + Phosphatidylglycerophosphate dioctadecanoyl in the cytosol. Phosphatidylglycerol synthase (n-C18:0) (EC 2.7.8.5), encoded by 2069.
- H2O + Phosphatidylglycerophosphate dioctadecanoyl -> Phosphate + H+ + Phosphatidylglycerol dioctadecanoyl in the cytosol. phosphatidylglycerol phosphate phosphatase (n-C18:0) (EC 3.1.3.27), encoded by 2604.
- Glycerol-3-phosphate + Myristoyl-ACP -> ACP + 1-tetradecanoyl-sn-glycerol 3-phosphate in the cytosol. glycerol-3-phosphate acyltransferase (C14:0) (EC 2.3.1.15), encoded by 3918.
- H+ + Myristoyl-ACP + 1-tetradecanoyl-sn-glycerol 3-phosphate -> ACP + 1,2-ditetradecanoyl-sn-glycerol 3-phosphate in the cytosol. 1-tetradecanoyl-sn-glycerol 3-phosphate O-acyltransferase (n-C14:0) (EC 2.3.1.51), encoded by 3084.
- CTP + 1,2-ditetradecanoyl-sn-glycerol 3-phosphate -> PPi + H+ + CDP-1,2-ditetradecanoylglycerol in the cytosol. CDP-diacylglycerol synthetase (n-C14:0) (EC 2.7.7.41), encoded by 983.
- L-Serine + CDP-1,2-ditetradecanoylglycerol -> CMP + 2 H+ + phosphatidylserine ditetradecanoyl in the cytosol. Phosphatidylserine syntase (n-C14:0) (EC 2.7.8.8), encoded by 2578.
- 2 H+ + phosphatidylserine ditetradecanoyl -> CO2 + phosphatidylethanolamine ditetradecanoyl in the cytosol. Phosphatidylserine decarboxylase (n-C14:0) (EC 4.1.1.65), encoded by 480.
- Glycerol-3-phosphate + CDP-1,2-ditetradecanoylglycerol <-> CMP + Phosphatidylglycerophosphate ditetradecanoyl in the cytosol. Phosphatidylglycerol synthase (n-C14:0) (EC 2.7.8.5), encoded by 2069.
- H2O + Phosphatidylglycerophosphate ditetradecanoyl -> Phosphate + H+ + Phosphatidylglycerol ditetradecanoyl in the cytosol. phosphatidylglycerol phosphate phosphatase (n-C14:0) (EC 3.1.3.27), encoded by 2604.
- H2O + 1-tetradecanoyl-sn-glycerol 3-phosphate <-> H+ + Glycerol-3-phosphate + Myristic acid in the cytosol. Lysophospholipase L1 (2-acylglycerophosphotidate, n-C14:0) (periplasm) (EC 3.1.1.5), encoded by 465 or 1262 or 2939.
- Glycerol-3-phosphate + fa1coa -> CoA + 1-isotetradecanoyl-sn-glycerol 3-phosphate in the cytosol. isotetradecanoyl-glycerol-3-phosphate O-acyltransferase (EC 2.3.1.15), encoded by 3918.
- Glycerol-3-phosphate + Myristoyl-CoA -> CoA + 1-tetradecanoyl-sn-glycerol 3-phosphate in the cytosol. myristoyl-glycerol-3-phosphate O-acyltransferase (EC 2.3.1.15), encoded by 3918.
- 2 H+ + Glycerol-3-phosphate + Octadecenoyl-ACP -> ACP + 1-octadec-11-enoyl-sn-glycerol 3-phosphate in the cytosol. glycerol-3-phosphate acyltransferase (C18:1) (EC 2.3.1.15), encoded by 3918.
- H+ + Octadecenoyl-ACP + 1-octadec-11-enoyl-sn-glycerol 3-phosphate -> ACP + 1,2-dioctadec-11-enoyl-sn-glycerol 3-phosphate in the cytosol. 1-octadec-7-enoyl-sn-glycerol 3-phosphate O-acyltransferase (n-C18:1) (EC 2.3.1.51), encoded by 3084.
- ATP + 1,2-Diacyl-sn-glycerol dioctadec-11-enoyl <-> ADP + 1,2-dioctadec-11-enoyl-sn-glycerol 3-phosphate in the cytosol. diacylglycerol kinase (n-C18:1) (EC 2.7.1.107), encoded by 2042 or 292.
- CTP + 1,2-dioctadec-11-enoyl-sn-glycerol 3-phosphate -> PPi + H+ + CDP-1,2-dioctadec-11-enoylglycerol in the cytosol. CDP-diacylglycerol synthetase (n-C18:1) (EC 2.7.7.41), encoded by 983.
- L-Serine + CDP-1,2-dioctadec-11-enoylglycerol -> CMP + 2 H+ + phosphatidylserine dioctadec-11-enoyl in the cytosol. Phosphatidylserine syntase (n-C18:1) (EC 2.7.8.8), encoded by 2578.
- 2 H+ + phosphatidylserine dioctadec-11-enoyl -> CO2 + phosphatidylethanolamine dioctadec-11-enoyl in the cytosol. Phosphatidylserine decarboxylase (n-C18:1) (EC 4.1.1.65), encoded by 480.
- Glycerol-3-phosphate + CDP-1,2-ditetradec-7-enoylglycerol <-> CMP + Phosphatidylglycerophosphate ditetradec-7-enoyl in the cytosol. Phosphatidylglycerol synthase (n-C14:1) (EC 2.7.8.5), encoded by 2069.
- H2O + Phosphatidylglycerophosphate ditetradec-7-enoyl -> Phosphate + H+ + Phosphatidylglycerol ditetradec-7-enoyl in the cytosol. phosphatidylglycerol phosphate phosphatase (n-C14:1) (EC 3.1.3.27), encoded by 2604.
- H2O + 2-tetradecanoyl-sn-glycerol 3-phosphate <-> 2 H+ + Glycerol-3-phosphate + Myristic acid in the cytosol. Lysophospholipase L2 (2-acylglycerophosphotidate, n-C14:0) (EC 3.1.1.5), encoded by 465 or 1262 or 2939.
- H2O + Glycerophosphoserine <-> L-Serine + H+ + Glycerol-3-phosphate in the cytosol. Glycerophosphodiester phosphodiesterase (Glycerophosphoserine) (EC 3.1.4.46), encoded by 478.
- L-Serine + CDP-1,2-diisohexadecanoylglycerol -> CMP + 2 H+ + Diisohexadecanoylphosphatidylserine in the cytosol. isohexadecanoyl-CDPdiacylglycerol-serine O-phosphatidyltransferase (EC 2.7.8.8), encoded by 2578.
- 2 H+ + Diisohexadecanoylphosphatidylserine -> CO2 + Diisohexadecanoylphosphatidylethanolamine in the cytosol. isohexadecanoyl-phosphatidylserine decarboxylase (EC 4.1.1.65), encoded by 480.
- L-Serine + CDP-1,2-diisotetradecanoylglycerol -> CMP + 2 H+ + Diisotetradecanoylphosphatidylserine in the cytosol. isotetradecanoyl-CDPdiacylglycerol-serine O-phosphatidyltransferase (EC 2.7.8.8), encoded by 2578.
- 2 H+ + Diisotetradecanoylphosphatidylserine -> CO2 + Diisotetradecanoylphosphatidylethanolamine in the cytosol. isotetradecanoyl-phosphatidylserine decarboxylase (EC 4.1.1.65), encoded by 480.
- L-Serine + CDP-1,2-dihexadec-9-enoylglycerol -> CMP + 2 H+ + phosphatidylserine dihexadec-9-enoyl in the cytosol. Phosphatidylserine syntase (n-C16:1) (EC 2.7.8.8), encoded by 2578.
- 2 H+ + phosphatidylserine dihexadec-9-enoyl -> CO2 + phosphatidylethanolamine dihexadec-9enoyl in the cytosol. Phosphatidylserine decarboxylase (n-C16:1) (EC 4.1.1.65), encoded by 480.
- L-Serine + CDP-1,2-dianteisopentadecanoylglycerol -> CMP + 2 H+ + Dianteisopentadecanoylphosphatidylserine in the cytosol. anteisopentadecanoyl-CDPdiacylglycerol-serine O-phosphatidyltransferase (EC 2.7.8.8), encoded by 2578.
- 2 H+ + Dianteisopentadecanoylphosphatidylserine -> CO2 + Dianteisopentadecanoylphosphatidylethanolamine in the cytosol. anteisopentadecanoyl-phosphatidylserine decarboxylase (EC 4.1.1.65), encoded by 480.
- L-Serine + CDP-1,2-dianteisoheptadecanoylglycerol -> CMP + 2 H+ + Dianteisoheptadecanoylphosphatidylserine in the cytosol. anteisoheptadecanoyl-CDPdiacylglycerol-serine O-phosphatidyltransferase (EC 2.7.8.8), encoded by 2578.
- 2 H+ + Dianteisoheptadecanoylphosphatidylserine -> CO2 + Dianteisoheptadecanoylphosphatidylethanolamine in the cytosol. anteisoheptadecanoyl-phosphatidylserine decarboxylase (EC 4.1.1.65), encoded by 480.
- L-Serine + CDP-1,2-dioctadecanoylglycerol -> CMP + 2 H+ + phosphatidylserine dioctadecanoyl in the cytosol. Phosphatidylserine syntase (n-C18:0) (EC 2.7.8.8), encoded by 2578.
- 2 H+ + phosphatidylserine dioctadecanoyl -> CO2 + phosphatidylethanolamine dioctadecanoyl in the cytosol. Phosphatidylserine decarboxylase (n-C18:0) (EC 4.1.1.65), encoded by 480.
- L-Serine + CDP-1,2-didodecanoylglycerol -> CMP + 2 H+ + phosphatidylserine didodecanoyl in the cytosol. Phosphatidylserine syntase (n-C12:0) (EC 2.7.8.8), encoded by 2578.
- 2 H+ + phosphatidylserine didodecanoyl -> CO2 + phosphatidylethanolamine didodecanoyl in the cytosol. Phosphatidylserine decarboxylase (n-C12:0) (EC 4.1.1.65), encoded by 480.
- L-Serine + CDP-1,2-diisopentadecanoylglycerol -> CMP + 2 H+ + Diisopentadecanoylphosphatidylserine in the cytosol. isopentadecanoyl-CDPdiacylglycerol-serine O-phosphatidyltransferase (EC 2.7.8.8), encoded by 2578.
- 2 H+ + Diisopentadecanoylphosphatidylserine -> CO2 + Diisopentadecanoylphosphatidylethanolamine in the cytosol. isopentadecanoyl-phosphatidylserine decarboxylase (EC 4.1.1.65), encoded by 480.
- L-Serine + CDP-1,2-diisoheptadecanoylglycerol -> CMP + 2 H+ + Diisoheptadecanoylphosphatidylserine in the cytosol. isoheptadecanoyl-CDPdiacylglycerol-serine O-phosphatidyltransferase (EC 2.7.8.8), encoded by 2578.
- 2 H+ + Diisoheptadecanoylphosphatidylserine -> CO2 + Diisoheptadecanoylphosphatidylethanolamine in the cytosol. isoheptadecanoyl-phosphatidylserine decarboxylase (EC 4.1.1.65), encoded by 480.
- L-Serine + CDP-1,2-ditetradec-7-enoylglycerol -> CMP + 2 H+ + phosphatidylserine ditetradec-7-enoyl in the cytosol. Phosphatidylserine syntase (n-C14:1) (EC 2.7.8.8), encoded by 2578.
- 2 H+ + phosphatidylserine ditetradec-7-enoyl -> CO2 + phosphatidylethanolamine ditetradec-7-enoyl in the cytosol. Phosphatidylserine decarboxylase (n-C14:1) (EC 4.1.1.65), encoded by 480.
- L-Serine + CDP-1,2-dihexadecanoylglycerol -> CMP + 2 H+ + phosphatidylserine dihexadecanoyl in the cytosol. Phosphatidylserine syntase (n-C16:0) (EC 2.7.8.8), encoded by 2578.
- 2 H+ + phosphatidylserine dihexadecanoyl -> CO2 + phosphatidylethanolamine dihexadecanoyl in the cytosol. Phosphatidylserine decarboxylase (n-C16:0) (EC 4.1.1.65), encoded by 480.
- 0.388589 L-Glutamate + 0.904338 Glycine + 0.759012 L-Alanine + 0.506271 L-Lysine + 0.356206 L-Aspartate + 0.437557 L-Arginine + 0.388589 L-Glutamine + 0.318295 L-Serine + 0.226677 L-Methionine + 0.0837204 L-Tryptophan + 0.274066 L-Phenylalanine + 0.21404 L-Tyrosine + 0.135058 L-Cysteine + 0.665814 L-Leucine + 0.140587 L-Histidine + 0.326983 L-Proline + 0.356206 L-Asparagine + 0.624744 L-Valine + 0.374372 L-Threonine + 0.428869 L-Isoleucine <-> Protein + 7.91 H2O in the cytosol. Protein synthesis (B. subtilis), encoded by (2689 and 1182 and 2406 and 5 and 3696 and 2415 and 3614 and 369 and 561 and 3474 and 3476 and 978 and 716 and 3479 and 1541 and 1538 and 3471 and 793 and 1289 and 373 and 1660 and 1540 and 370 and 365 and 792 and 366 and 3090 and 3045 and 1159 and 3482 and 4011 and 3695 and 424 and 368 and 3480 and 2652 and 3473 and 1271 and 367 and 1780 and 51 and 1100 and 372 and 18 and 2655 and 375 and 1268 and 3615 and 3477 and 6 and 1327 and 3478 and 3697 and 3609 and 1572 and 1702 and 3475 and 3467 and 3469 and 1354 and 3546 and 50 and 3610 and 1571 and 3470 and 371 and 2091 and 374 and 560 and 3481) or 994 or 1445 or 3616 or 3613.
- Glycerol-3-phosphate + fa12coa -> CoA + 1-anteisoheptadecanoyl-sn-glycerol 3-phosphate in the cytosol. anteisoheptadecanoyl-glycerol-3-phosphate O-acyltransferase (EC 2.3.1.15), encoded by 3918.
- H+ + Glycerol-3-phosphate + Palmitoyl-CoA -> CoA + 1-hexadecanoyl-sn-glycerol 3-phosphate in the cytosol. glycerol-3-phosphate: acyl-coa acyltransferase (16:0) (EC 2.3.1.15), encoded by 3918.
- Glycerol-3-phosphate + CDP-1,2-dianteisoheptadecanoylglycerol <-> CMP + Dianteisoheptadecanoylphosphatidylglycerophosphate in the cytosol. anteisoheptadecanoyl-CDPdiacylglycerol:sn-glycerol-3-phosphate 3-phosphatidyltransferase (EC 2.7.8.5), encoded by 2069.
- H2O + Dianteisoheptadecanoylphosphatidylglycerophosphate -> Phosphate + H+ + Dianteisoheptadecanoylphosphatidylglycerol in the cytosol. anteisoheptadecanoyl-Phosphatidylglycerophosphate phosphohydrolase (EC 3.1.3.27), encoded by 2604.
- Glycerol-3-phosphate + CDP-1,2-diisoheptadecanoylglycerol <-> CMP + Diisoheptadecanoylphosphatidylglycerophosphate in the cytosol. isoheptadecanoyl-CDPdiacylglycerol:sn-glycerol-3-phosphate 3-phosphatidyltransferase (EC 2.7.8.5), encoded by 2069.
- H2O + Diisoheptadecanoylphosphatidylglycerophosphate -> Phosphate + H+ + Diisoheptadecanoylphosphatidylglycerol in the cytosol. isoheptadecanoyl-Phosphatidylglycerophosphate phosphohydrolase (EC 3.1.3.27), encoded by 2604.
- 2 H+ + Glycerol-3-phosphate + Palmitoyl-ACP -> ACP + 1-hexadecanoyl-sn-glycerol 3-phosphate in the cytosol. glycerol-3-phosphate acyltransferase (C16:0) (EC 2.3.1.15), encoded by 3918 or 1665.
- H2O + 1-hexadec-9-enoyl-sn-glycerol 3-phosphate <-> 2 H+ + Glycerol-3-phosphate + hexadecenoate in the cytosol. Lysophospholipase L1 (2-acylglycerophosphotidate, n-C16:1) (periplasm) (EC 3.1.1.5), encoded by 465 or 1262 or 2939.
- Glycerol-3-phosphate + CDP-1,2-diisotetradecanoylglycerol <-> CMP + Diisotetradecanoylphosphatidylglycerophosphate in the cytosol. isotetradecanoyl-CDPdiacylglycerol:sn-glycerol-3-phosphate 3-phosphatidyltransferase (EC 2.7.8.5), encoded by 2069.
- H2O + Diisotetradecanoylphosphatidylglycerophosphate -> Phosphate + H+ + Diisotetradecanoylphosphatidylglycerol in the cytosol. isotetradecanoyl-Phosphatidylglycerophosphate phosphohydrolase (EC 3.1.3.27), encoded by 2604.
- Glycerol-3-phosphate + CDP-1,2-didodecanoylglycerol <-> CMP + Phosphatidylglycerophosphate didodecanoyl in the cytosol. Phosphatidylglycerol synthase (n-C12:0) (EC 2.7.8.5), encoded by 2069.
- H2O + Phosphatidylglycerophosphate didodecanoyl -> Phosphate + H+ + Phosphatidylglycerol didodecanoyl in the cytosol. phosphatidylglycerol phosphate phosphatase (n-C14:0) (EC 3.1.3.27), encoded by 2604.
- Glycerol-3-phosphate + CDP-1,2-dihexadec-9-enoylglycerol <-> CMP + Phosphatidylglycerophosphate dihexadec-9-enoyl in the cytosol. Phosphatidylglycerol synthase (n-C16:1) (EC 2.7.8.5), encoded by 2069.
- H2O + Phosphatidylglycerophosphate dihexadec-9-enoyl -> Phosphate + H+ + Phosphatidylglycerol dihexadec-9-enoyl in the cytosol. phosphatidylglycerol phosphate phosphatase (n-C16:1) (EC 3.1.3.27), encoded by 2604.
- H2O + 1-Acyl-sn-glycero-3-phosphoglycerol hexadec-9-enoyl <-> H+ + Glycerophosphoglycerol + hexadecenoate in the cytosol. Lysophospholipase L1 (2-acylglycerophosphoglycerol, n-C16:1) (periplasm) (EC 3.1.1.5), encoded by 465 or 1262 or 2939.
- H2O + Glycerophosphoglycerol -> H+ + Glycerol-3-phosphate + Glycerol in the cytosol. Glycerophosphodiester phosphodiesterase (Glycerophosphoglycerol) (EC 3.1.4.46), encoded by 478.
- H2O + 2-Acyl-sn-glycero-3-phosphoglycerol dodecanoyl <-> H+ + ddca + Glycerophosphoglycerol in the cytosol. Lysophospholipase L2 (2-acylglycerophosphoglycerol, n-C12:0) (EC 3.1.1.5), encoded by 465 or 1262 or 2939.
- H2O + 1-Acyl-sn-glycero-3-phosphoethanolamine dodecanoyl <-> H+ + Glycerophosphoethanolamine + ddca in the cytosol. Lysophospholipase L1 (2-acylglycerophosphoethanolamine, n-C12:0) (periplasm) (EC 3.1.1.5), encoded by 465 or 1262 or 2939.
- H2O + 2-Acyl-sn-glycero-3-phosphoethanolamine octadec-11-enoyl <-> H+ + Glycerophosphoethanolamine + octadecenoate in the cytosol. Lysophospholipase L2 (2-acylglycerophosphoethanolamine, n-C18:1) (EC 3.1.1.5), encoded by 465 or 1262 or 2939.
- H2O + 2-Acyl-sn-glycero-3-phosphoethanolamine (n-C18:0) <-> H+ + Glycerophosphoethanolamine + ocdca in the cytosol. Lysophospholipase L2 (2-acylglycerophosphoethanolamine, n-C18:0) (EC 3.1.1.5), encoded by 465 or 1262 or 2939.
- H2O + 1-Acyl-sn-glycero-3-phosphoethanolamine tetradecanoyl <-> H+ + Glycerophosphoethanolamine + Myristic acid in the cytosol. Lysophospholipase L1 (2-acylglycerophosphoethanolamine, n-C14:0) (periplasm) (EC 3.1.1.5), encoded by 465 or 1262 or 2939.
- H2O + 1-Acyl-sn-glycero-3-phosphoethanolamine hexadecanoyl <-> H+ + Palmitate + Glycerophosphoethanolamine in the cytosol. Lysophospholipase L1 (2-acylglycerophosphoethanolamine, n-C16:0) (periplasm) (EC 3.1.1.5), encoded by 465 or 1262 or 2939.
- H2O + 1-Acyl-sn-glycero-3-phosphoglycerol hexadecanoyl <-> H+ + Palmitate + Glycerophosphoglycerol in the cytosol. Lysophospholipase L1 (2-acylglycerophosphoglycerol, n-C16:0) (periplasm) (EC 3.1.1.5), encoded by 465 or 1262 or 2939.
- H2O + 1-Acyl-sn-glycero-3-phosphoglycerol octadecanoyl <-> H+ + ocdca + Glycerophosphoglycerol in the cytosol. Lysophospholipase L1 (2-acylglycerophosphoglycerol, n-C18:0) (periplasm) (EC 3.1.1.5), encoded by 465 or 1262 or 2939.
- H2O + 1,2-dioctadecanoyl-sn-glycerol 3-phosphate <-> H+ + ocdca + 2-octadecanoyl-sn-glycerol 3-phosphate in the cytosol. Phospholipase A1 (phosphatidate, n-C18:0) (periplasm) (EC 3.1.1.32), encoded by 2676.
- H2O + 2-Acyl-sn-glycero-3-phosphoglycerol octadecanoyl <-> H+ + ocdca + Glycerophosphoglycerol in the cytosol. Lysophospholipase L2 (2-acylglycerophosphoglycerol, n-C18:0) (EC 3.1.1.5), encoded by 465 or 1262 or 2939.
- H2O + 1-Acyl-sn-glycero-3-phosphoglycerol tetradec-7-enoyl <-> H+ + Glycerophosphoglycerol + tetradecenoate in the cytosol. Lysophospholipase L1 (2-acylglycerophosphoglycerol, n-C14:1) (periplasm) (EC 3.1.1.5), encoded by 465 or 1262 or 2939.
- H2O + 2-Acyl-sn-glycero-3-phosphoglycerol tetradecanoyl <-> H+ + Glycerophosphoglycerol + Myristic acid in the cytosol. Lysophospholipase L2 (2-acylglycerophosphoglycerol, n-C14:0) (EC 3.1.1.5), encoded by 465 or 1262 or 2939.
- H2O + 2-Acyl-sn-glycero-3-phosphoglycerol octadec-11-enoyl <-> H+ + Glycerophosphoglycerol + octadecenoate in the cytosol. Lysophospholipase L2 (2-acylglycerophosphoglycerol, n-C18:1) (EC 3.1.1.5), encoded by 465 or 1262 or 2939.
- H2O + 1-Acyl-sn-glycero-3-phosphoglycerol dodecanoyl <-> H+ + ddca + Glycerophosphoglycerol in the cytosol. Lysophospholipase L1 (2-acylglycerophosphoglycerol, n-C12:0) (periplasm) (EC 3.1.1.5), encoded by 465 or 1262 or 2939.
- H2O + 1-Acyl-sn-glycero-3-phosphoglycerol tetradecanoyl <-> H+ + Glycerophosphoglycerol + Myristic acid in the cytosol. Lysophospholipase L1 (2-acylglycerophosphoglycerol, n-C14:0) (periplasm) (EC 3.1.1.5), encoded by 465 or 1262 or 2939.
- H2O + 1-Acyl-sn-glycero-3-phosphoglycerol octadec-11-enoyl <-> H+ + Glycerophosphoglycerol + octadecenoate in the cytosol. Lysophospholipase L1 (2-acylglycerophosphoglycerol, n-C18:1) (periplasm) (EC 3.1.1.5), encoded by 465 or 1262 or 2939.
- H2O + 2-Acyl-sn-glycero-3-phosphoglycerol hexadec-9-enoyl <-> H+ + Glycerophosphoglycerol + hexadecenoate in the cytosol. Lysophospholipase L2 (2-acylglycerophosphoglycerol, n-C16:1) (EC 3.1.1.5), encoded by 465 or 1262 or 2939.
- ATP + CoA + hexadecenoate -> PPi + AMP + Hexadecenoyl-CoA in the cytosol. fatty-acid--CoA ligase (hexadecenoate), peroxisomal, encoded by 2502 or 3251 or 2279 or 2454 or 744 or 2455 or 781.
- H2O + 2-Acyl-sn-glycero-3-phosphoethanolamine hexadec-9-enoyl <-> H+ + Glycerophosphoethanolamine + hexadecenoate in the cytosol. Lysophospholipase L2 (2-acylglycerophosphoethanolamine, n-C16:1) (EC 3.1.1.5), encoded by 465 or 1262 or 2939.
- H2O + 1-Acyl-sn-glycero-3-phosphoethanolamine tetradec-7-enoyl <-> H+ + Glycerophosphoethanolamine + tetradecenoate in the cytosol. Lysophospholipase L1 (2-acylglycerophosphoethanolamine, n-C14:1) (periplasm) (EC 3.1.1.5), encoded by 465 or 1262 or 2939.
- ATP + CoA + octadecenoate -> PPi + AMP + Octadecenoyl-CoA in the cytosol. fatty-acid--CoA ligase (octadecenoate), encoded by 2502 or 3251 or 2279 or 2454 or 744 or 2455 or 781.
- H2O + gly-asp-L <-> Glycine + L-Aspartate in the cytosol. aminopeptidase (EC 3.4.13.18), encoded by 1614 or 1614 or 3567 or 2371 or 1948 or 977 or 3092 or 3178.
- H2O + Gly-Phe <-> Glycine + L-Phenylalanine in the cytosol. Gly-Phe aminopeptidase (EC 3.4.11.2), encoded by 1614 or 1614 or 3567 or 2371 or 1948 or 977 or 3092 or 3178.
- H2O + L-alanylglycine <-> Glycine + L-Alanine in the cytosol. aminopeptidase (EC 3.4.13.18), encoded by 1614 or 1614 or 3567 or 2371 or 1948 or 977 or 3092 or 3178.
- H2O + Gly-Tyr <-> Glycine + L-Tyrosine in the cytosol. Gly-Try aminopeptidase (EC 3.4.11.2), encoded by 1614 or 1614 or 3567 or 2371 or 1948 or 977 or 3092 or 3178.
- H2O + Gly-Gln <-> Glycine + L-Glutamine in the cytosol. aminopeptidase (EC 3.4.13.18), encoded by 1614 or 1614 or 3567 or 2371 or 1948 or 977 or 3092 or 3178.
- H2O + Gly-Cys <-> Glycine + L-Cysteine in the cytosol. Gly-Cys aminopeptidase (EC 3.4.11.2), encoded by 1614 or 1614 or 3567 or 2371 or 1948 or 977 or 3092 or 3178.
- H2O + gly-glu-L <-> L-Glutamate + Glycine in the cytosol. methionyl aminopeptidase, encoded by 1614 or 1614 or 3567 or 2371 or 1948 or 977 or 3092 or 3178.
- ATP + L-Glutamate + 10-Formyltetrahydrofolate -> ADP + Phosphate + H+ + 10-Formyl-THF-L-glutamate in the cytosol. 10-Formyltetrahydrofolate:L-glutamate ligase (ADP-forming) (EC 6.3.2.12, 6.3.2.17), encoded by 2442 and 2442.